D-Amino acid metabolism - Bradyrhizobium brasilense 5G1B
KEGG pathway baut00470
Organism: Bradyrhizobium brasilense 5G1B (Prokaryotes > Bacteria > Alphaproteobacteria > Bradyrhizobium)
Genes are placed on KEGG's reference pathway by orthology. The organism may not use every step.
Class: Metabolism > Metabolism of other amino acids

## Reactions
  D-Ornithine <=> 5-Amino-2-oxopentanoic acid. D-Ornithine + 2-Oxo acid <=> 5-Amino-2-oxopentanoic acid + D-Amino acid (R02459, EC 2.6.1.21). Catalysed by D-alanine transaminase: QA635_36505.
  D-Arginine <=> 5-Guanidino-2-oxopentanoate. D-Arginine + 2-Oxo acid <=> 5-Guanidino-2-oxopentanoate + D-Amino acid (R02924, EC 2.6.1.21). Catalysed by D-alanine transaminase: QA635_36505.
  L-Alanine <=> D-Alanine (R00401, EC 5.1.1.1). Catalysed by alanine racemase: alr (QA635_24505), alr (QA635_32085).
  D-Alanine <=> Pyruvate. D-Alanine + 2-Oxoglutarate <=> Pyruvate + D-Glutamate (R01148, EC 2.6.1.21). Catalysed by D-alanine transaminase: QA635_36505.
  D-Alanine => D-Alanyl-D-alanine. ATP + 2 D-Alanine <=> ADP + Orthophosphate + D-Alanyl-D-alanine (R01150, EC 6.3.2.4). Catalysed by D-alanine-D-alanine ligase: QA635_13500, QA635_39940.
  D-Alanine <=> Pyruvate. D-Amino acid + Pyruvate <=> 2-Oxo acid + D-Alanine (R01344, EC 2.6.1.21). Catalysed by D-alanine transaminase: QA635_36505.
  D-Glutamine => D-Glutamate. D-Glutamine + H2O <=> D-Glutamate + Ammonia (R01579, EC 3.5.1.2). Catalysed by glutaminase: glsA (QA635_19015), glsA (QA635_21410), glsA (QA635_25355); phosphoribosylformylglycinamidine synthase subunit PurQ / glutaminase: purQ (QA635_16835).
  D-Glutamate => UDP-N-acetylmuramoyl-L-alanyl-D-glutamate. ATP + UDP-N-acetylmuramoyl-L-alanine + D-Glutamate <=> ADP + Orthophosphate + UDP-N-acetylmuramoyl-L-alanyl-D-glutamate (R02783, EC 6.3.2.9). Catalysed by UDP-N-acetylmuramoylalanine--D-glutamate ligase: murD (QA635_13475).
  N-Acetyl-D-glutamate <=> N-Acetyl-L-glutamate (R13097, EC 5.1.1.25). Catalysed by L-Ala-D/L-Glu epimerase / N-acetyl-D-glutamate racemase: QA635_15980.
  L-Glutamate <=> D-Glutamate (R00260, EC 5.1.1.3). Catalysed by glutamate racemase: murI (QA635_16980).
  D-Phenylalanine => Phenylpyruvate. D-Phenylalanine + H2O + Quinone <=> Phenylpyruvate + Ammonia + Hydroquinone (R01374, EC 1.4.5.1). Catalysed by D-amino-acid dehydrogenase: QA635_11895, QA635_17475, QA635_25695.
  D-Phenylalanine <=> Phenylpyruvate. D-Phenylalanine + 2-Oxoglutarate <=> Phenylpyruvate + D-Glutamate (R01582, EC 2.6.1.21). Catalysed by D-alanine transaminase: QA635_36505.
  LL-2,6-Diaminoheptanedioate <=> meso-2,6-Diaminoheptanedioate (R02735, EC 5.1.1.7). Catalysed by diaminopimelate epimerase: dapF (QA635_02040).
  meso-2,6-Diaminoheptanedioate => L-Lysine. meso-2,6-Diaminoheptanedioate <=> L-Lysine + CO2 (R00451, EC 4.1.1.20). Catalysed by diaminopimelate decarboxylase: lysA (QA635_05810).
  D-Lysine => 6-Amino-2-oxohexanoate. D-Lysine + 2-Oxo acid <=> 6-Amino-2-oxohexanoate + D-Amino acid (R02851, EC 2.6.1.21). Catalysed by D-alanine transaminase: QA635_36505.
